One subsystem of AGORA2 Bacillus cereus LCT BC244, a genome-scale metabolic model of Bacillus cereus LCT BC244, version 2.01: 19 reactions and 10 genes.

1. alpha-amino acid:NAD+ oxidoreductase (deaminating)
   alpha-Amino acid + H2O + NAD+ <-> 2-Oxocarboxylate + NADH + Ammonium  (cytosol)
   Genes: WP_001162675.1 or UWI_RS0104265

2. Hydrolysis of L-alanyl-L-aspartate, EC 3.4.11.23
   L-alanyl-L-aspartate + H2O <-> L-alanine + L-aspartate  (cytosol)
   Genes: (UWI_RS0121755 or UWI_RS0100270 or UWI_RS0116360 or WP_000628426.1) or UWI_RS0123885 or (UWI_RS0105800 or UWI_RS0104105) or UWI_RS0112230

3. Hydrolysis of L-alanyl-L-glutamine, EC 3.4.11.23
   L-alanyl-L-glutamine + H2O <-> L-alanine + L-glutamine  (cytosol)
   Genes: (WP_000628426.1 or UWI_RS0116360 or UWI_RS0100270 or UWI_RS0121755) or UWI_RS0123885 or (UWI_RS0105800 or UWI_RS0104105) or UWI_RS0112230

4. Hydrolysis of L-alanyl-L-glutamate, EC 3.4.11.23
   L-alanyl-L-glutamate + H2O <-> L-alanine + L-glutamate  (cytosol)
   Genes: (UWI_RS0121755 or UWI_RS0100270 or UWI_RS0116360 or WP_000628426.1) or UWI_RS0123885 or (UWI_RS0104105 or UWI_RS0105800) or UWI_RS0112230

5. Hydrolysis of L-alanylglycine, EC 3.4.11.23
   L-alanylglycine + H2O <-> L-alanine + Glycine  (cytosol)
   Genes: (UWI_RS0100270 or UWI_RS0121755 or WP_000628426.1 or UWI_RS0116360) or UWI_RS0123885 or (UWI_RS0105800 or UWI_RS0104105) or UWI_RS0112230

6. Hydrolysis of L-alanyl-L-histidine, EC 3.4.11.23
   L-alanyl-L-histidine + H2O <-> L-alanine + L-histidine  (cytosol)
   Genes: (UWI_RS0121755 or UWI_RS0100270 or UWI_RS0116360 or WP_000628426.1) or UWI_RS0123885 or (UWI_RS0105800 or UWI_RS0104105) or UWI_RS0112230

7. Hydrolysis of L-alanyl-L-leucine, EC 3.4.11.23
   L-alanyl-L-leucine + H2O <-> L-alanine + L-leucine  (cytosol)
   Genes: (UWI_RS0121755 or UWI_RS0100270 or WP_000628426.1 or UWI_RS0116360) or UWI_RS0123885 or (UWI_RS0104105 or UWI_RS0105800) or UWI_RS0112230

8. Hydrolysis of L-alanyl-L-threonine, EC 3.4.11.23
   L-alanyl-L-threonine + H2O <-> L-alanine + L-threonine  (cytosol)
   Genes: (UWI_RS0121755 or UWI_RS0100270 or WP_000628426.1 or UWI_RS0116360) or UWI_RS0123885 or (UWI_RS0105800 or UWI_RS0104105) or UWI_RS0112230

9. Hydrolysis of L-methionyl-L-alanine, EC 3.4.11.23
   H2O + L-methionyl-L-alanine <-> L-alanine + L-methionine  (cytosol)
   Genes: (WP_000628426.1 or UWI_RS0116360 or UWI_RS0121755 or UWI_RS0100270) or UWI_RS0123885 or (UWI_RS0105800 or UWI_RS0104105) or UWI_RS0112230

10. Hydrolysis of Glycyl-L-methionine, EC 3.4.11.23
   Glycyl-L-methionine + H2O <-> Glycine + L-methionine  (cytosol)
   Genes: (UWI_RS0116360 or WP_000628426.1 or UWI_RS0100270 or UWI_RS0121755) or UWI_RS0123885 or (UWI_RS0105800 or UWI_RS0104105) or UWI_RS0112230

11. Hydrolysis of Glycyl-L-asparagine, EC 3.4.11.23
   Glycyl-L-asparagine + H2O <-> L-asparagine + Glycine  (cytosol)
   Genes: (UWI_RS0121755 or UWI_RS0100270 or WP_000628426.1 or UWI_RS0116360) or UWI_RS0123885 or (UWI_RS0104105 or UWI_RS0105800) or UWI_RS0112230

12. Hydrolysis of Glycyl-L-aspartate, EC 3.4.11.23
   Glycyl-L-aspartate + H2O <-> L-aspartate + Glycine  (cytosol)
   Genes: (UWI_RS0116360 or WP_000628426.1 or UWI_RS0100270 or UWI_RS0121755) or UWI_RS0123885 or (UWI_RS0104105 or UWI_RS0105800) or UWI_RS0112230

13. Hydrolysis of Glycyl-L-glutamine, EC 3.4.11.23
   Glycyl-L-glutamine + H2O <-> L-glutamine + Glycine  (cytosol)
   Genes: (UWI_RS0100270 or UWI_RS0121755 or UWI_RS0116360 or WP_000628426.1) or UWI_RS0123885 or (UWI_RS0104105 or UWI_RS0105800) or UWI_RS0112230

14. Hydrolysis of Glycyl-L-glutamate, EC 3.4.11.23
   Glycyl-L-glutamate + H2O <-> L-glutamate + Glycine  (cytosol)
   Genes: (UWI_RS0116360 or WP_000628426.1 or UWI_RS0121755 or UWI_RS0100270) or UWI_RS0123885 or (UWI_RS0105800 or UWI_RS0104105) or UWI_RS0112230

15. Hydrolysis of Glycylleucine, EC 3.4.11.2
   Glycylleucine + H2O <-> Glycine + L-leucine  (cytosol)
   Genes: (WP_000628426.1 or UWI_RS0116360 or UWI_RS0121755 or UWI_RS0100270) or UWI_RS0123885 or (UWI_RS0104105 or UWI_RS0105800) or UWI_RS0112230

16. Hydrolysis of Glycylphenylalanine, EC 3.4.11.2
   Glycylphenylalanine + H2O <-> Glycine + L-phenylalanine  (cytosol)
   Genes: (UWI_RS0121755 or UWI_RS0100270 or UWI_RS0116360 or WP_000628426.1) or UWI_RS0123885 or (UWI_RS0105800 or UWI_RS0104105) or UWI_RS0112230

17. Hydrolysis of Prolylglycine, EC 3.4.13.18
   Glycylproline + H2O <-> Glycine + L-proline  (cytosol)
   Genes: (UWI_RS0121755 or UWI_RS0100270 or UWI_RS0116360 or WP_000628426.1) or UWI_RS0123885 or (UWI_RS0104105 or UWI_RS0105800) or UWI_RS0112230

18. Hydrolysis of Glycyl-L-tyrosine, EC 3.4.11.23
   Glycyl-L-tyrosine + H2O <-> Glycine + L-tyrosine  (cytosol)
   Genes: (WP_000628426.1 or UWI_RS0116360 or UWI_RS0100270 or UWI_RS0121755) or UWI_RS0123885 or (UWI_RS0105800 or UWI_RS0104105) or UWI_RS0112230

19. Gly-Cys aminopeptidase
   Gly-Cys + H2O -> L-cysteine + Glycine  (cytosol)
   Genes: (UWI_RS0116360 or WP_000628426.1 or UWI_RS0100270 or UWI_RS0121755) or UWI_RS0123885 or (UWI_RS0105800 or UWI_RS0104105) or UWI_RS0112230

Genes: WP_001162675.1, UWI_RS0104265, UWI_RS0121755, UWI_RS0100270, UWI_RS0116360, WP_000628426.1, UWI_RS0123885, UWI_RS0105800, UWI_RS0104105, UWI_RS0112230

Subsystem: Peptide metabolism